FNED7-bin-7 (celawson87/reverseEcology): Propanoate metabolism
Organism: an organism or community that the file does not name
4 reactions and 4 genes.
The model file names no subsystems; reactions are grouped by the subsystem or pathway that their identifiers have in BiGG, VMH, KEGG or MetaCyc, so a group may be only a fragment of its pathway.

reaction | equation | compartment | EC | gene rule | PMID
ATP propanoate adenylyltransferase | PPi + Propionyladenylate → ATP + Propionate | cytosol | 6.2.1.1, 6.2.1.17 | FNED7-bin-7_CDS_663 or FNED7-bin-7_CDS_418 or FNED7-bin-7_CDS_846 | -
Propanoate:CoA ligase (ADP-forming) | ATP + CoA + Propionate ⇌ ADP + Phosphate + Propionyl-CoA | cytosol | 6.2.1.13 | FNED7-bin-7_CDS_663 or FNED7-bin-7_CDS_418 or FNED7-bin-7_CDS_846 | -
Propionyladenylate CoA propionyltransferase | CoA + Propionyladenylate → AMP + H+ + Propionyl-CoA | cytosol | 6.2.1.1, 6.2.1.17 | FNED7-bin-7_CDS_663 or FNED7-bin-7_CDS_418 or FNED7-bin-7_CDS_846 | -
2-Hydroxybutyrate:NAD+ oxidoreductase | NAD + 2-Hydroxybutyrate ⇌ NADH + H+ + 2-Oxobutyrate | cytosol | 1.1.1.27 | FNED7-bin-7_CDS_671 | -